A KEGG organism pathway
Organism: Metarhizium brunneum (Eukaryotes > Fungi > Ascomycetes > Sordariomycetes) (part 2 of 10)
Genes are placed on KEGG's reference pathway by orthology. The organism may not use every step.

Reaction sequence 7:
3. 3-Hydroxy-3-methyl-2-oxobutanoic acid => (R)-2,3-Dihydroxy-3-methylbutanoate. (R)-2,3-Dihydroxy-3-methylbutanoate + NADP+ <=> 3-Hydroxy-3-methyl-2-oxobutanoic acid + NADPH + H+ (R04440, EC 1.1.1.86). Catalysed by ketol-acid reductoisomerase: ilv-2.
Alternative to steps 2-3: (S)-2-Acetolactate => (R)-2,3-Dihydroxy-3-methylbutanoate. (R)-2,3-Dihydroxy-3-methylbutanoate + NADP+ <=> (S)-2-Acetolactate + NADPH + H+ (R04439, EC 1.1.1.86). Catalysed by ketol-acid reductoisomerase: ilv-2.
4. (R)-2,3-Dihydroxy-3-methylbutanoate <=> 3-Methyl-2-oxobutanoic acid. (R)-2,3-Dihydroxy-3-methylbutanoate <=> 3-Methyl-2-oxobutanoic acid + H2O (R04441, EC 4.2.1.9). Catalysed by dihydroxy-acid dehydratase: G6M90_00g041230 (26240032), G6M90_00g045470 (90967706).
5. 3-Methyl-2-oxobutanoic acid <=> L-Valine. L-Valine + 2-Oxoglutarate <=> 3-Methyl-2-oxobutanoic acid + L-Glutamate (R01214, EC 2.6.1.42). Catalysed by branched-chain amino acid aminotransferase: BAT2 (26239668), atnJ_1 (26243653), htyB (26245191), eca39 (26247274), atnJ_0 (26247717).
6. New starting compound: 2-Oxobutanoate <=> (S)-2-Aceto-2-hydroxybutanoate. Pyruvate + 2-Oxobutanoate <=> (S)-2-Aceto-2-hydroxybutanoate + CO2 (R08648, EC 2.2.1.6). Catalysed by acetolactate synthase I/II/III large subunit: ILV2; acetolactate synthase I/III small subunit: ILV6.
7. (S)-2-Aceto-2-hydroxybutanoate <=> (R)-3-Hydroxy-3-methyl-2-oxopentanoate (R05069, EC 1.1.1.86). Catalysed by ketol-acid reductoisomerase: ilv-2.
8. (R)-3-Hydroxy-3-methyl-2-oxopentanoate => (R)-2,3-Dihydroxy-3-methylpentanoate. (R)-2,3-Dihydroxy-3-methylpentanoate + NADP+ <=> (R)-3-Hydroxy-3-methyl-2-oxopentanoate + NADPH + H+ (R05068, EC 1.1.1.86). Catalysed by ketol-acid reductoisomerase: ilv-2.
9. (R)-2,3-Dihydroxy-3-methylpentanoate <=> (S)-3-Methyl-2-oxopentanoic acid. (R)-2,3-Dihydroxy-3-methylpentanoate <=> (S)-3-Methyl-2-oxopentanoic acid + H2O (R05070, EC 4.2.1.9). Catalysed by dihydroxy-acid dehydratase: G6M90_00g041230, G6M90_00g045470.
10. (S)-3-Methyl-2-oxopentanoic acid <=> L-Isoleucine. L-Isoleucine + 2-Oxoglutarate <=> (S)-3-Methyl-2-oxopentanoic acid + L-Glutamate (R02199, EC 2.6.1.42). Catalysed by branched-chain amino acid aminotransferase: BAT2, atnJ_1, htyB, eca39, atnJ_0.

Reaction sequence 8:
1. 5-Phospho-alpha-D-ribose 1-diphosphate <=> 1-(5-Phospho-D-ribosyl)-ATP. 1-(5-Phospho-D-ribosyl)-ATP + Diphosphate <=> ATP + 5-Phospho-alpha-D-ribose 1-diphosphate (R01071, EC 2.4.2.17). Catalysed by ATP phosphoribosyltransferase: HIS1 (26243250).
2. 1-(5-Phospho-D-ribosyl)-ATP <=> Phosphoribosyl-AMP. 1-(5-Phospho-D-ribosyl)-ATP + H2O <=> Phosphoribosyl-AMP + Diphosphate (R04035, EC 3.6.1.31). Catalysed by phosphoribosyl-ATP pyrophosphohydrolase / phosphoribosyl-AMP cyclohydrolase / histidinol dehydrogenase: his-3 (26242906).
3. Phosphoribosyl-AMP <=> 5-(5-Phospho-D-ribosylaminoformimino)-1-(5-phosphoribosyl)-imidazole-4-carboxamide. Phosphoribosyl-AMP + H2O <=> 5-(5-Phospho-D-ribosylaminoformimino)-1-(5-phosphoribosyl)-imidazole-4-carboxamide (R04037, EC 3.5.4.19). Catalysed by phosphoribosyl-ATP pyrophosphohydrolase / phosphoribosyl-AMP cyclohydrolase / histidinol dehydrogenase: his-3.
4. 5-(5-Phospho-D-ribosylaminoformimino)-1-(5-phosphoribosyl)-imidazole-4-carboxamide <=> N-(5'-Phospho-D-1'-ribulosylformimino)-5-amino-1-(5''-phospho-D-ribosyl)-4-imidazolecarboxamide (R04640, EC 5.3.1.16). Catalysed by phosphoribosylformimino-5-aminoimidazole carboxamide ribotide isomerase: his-7 (26238501).
5. N-(5'-Phospho-D-1'-ribulosylformimino)-5-amino-1-(5''-phospho-D-ribosyl)-4-imidazolecarboxamide <=> D-erythro-1-(Imidazol-4-yl)glycerol 3-phosphate. N-(5'-Phospho-D-1'-ribulosylformimino)-5-amino-1-(5''-phospho-D-ribosyl)-4-imidazolecarboxamide + L-Glutamine <=> D-erythro-1-(Imidazol-4-yl)glycerol 3-phosphate + 1-(5'-Phosphoribosyl)-5-amino-4-imidazolecarboxamide + L-Glutamate (R04558, EC 4.3.2.10). Catalysed by imidazole glycerol-phosphate synthase: hisHF (26241464).
6. D-erythro-1-(Imidazol-4-yl)glycerol 3-phosphate <=> 3-(Imidazol-4-yl)-2-oxopropyl phosphate. D-erythro-1-(Imidazol-4-yl)glycerol 3-phosphate <=> 3-(Imidazol-4-yl)-2-oxopropyl phosphate + H2O (R03457, EC 4.2.1.19). Catalysed by imidazoleglycerol-phosphate dehydratase: his3_2 (26244623).
7. 3-(Imidazol-4-yl)-2-oxopropyl phosphate <=> L-Histidinol phosphate. L-Histidinol phosphate + 2-Oxoglutarate <=> 3-(Imidazol-4-yl)-2-oxopropyl phosphate + L-Glutamate (R03243, EC 2.6.1.9). Catalysed by histidinol-phosphate aminotransferase: his3_0 (26237564).
8. L-Histidinol phosphate <=> L-Histidinol. L-Histidinol phosphate + H2O <=> L-Histidinol + Orthophosphate (R03013, EC 3.1.3.15). Catalysed by histidinol-phosphatase (PHP family): G6M90_00g046530 (26242120).
9. L-Histidinol <=> L-Histidinal. L-Histidinol + NAD+ <=> L-Histidinal + NADH + H+ (R03012, EC 1.1.1.23). Catalysed by phosphoribosyl-ATP pyrophosphohydrolase / phosphoribosyl-AMP cyclohydrolase / histidinol dehydrogenase: his-3.
10. L-Histidinal <=> L-Histidine. L-Histidinal + H2O + NAD+ <=> L-Histidine + NADH + H+ (R01163, EC 1.1.1.23). Catalysed by phosphoribosyl-ATP pyrophosphohydrolase / phosphoribosyl-AMP cyclohydrolase / histidinol dehydrogenase: his-3.

Reaction sequence 9:
1. 2-Oxoglutarate + Acetyl-CoA <=> (R)-2-Hydroxybutane-1,2,4-tricarboxylate. Acetyl-CoA + H2O + 2-Oxoglutarate <=> (R)-2-Hydroxybutane-1,2,4-tricarboxylate + CoA (R00271, EC 2.3.3.14). Catalysed by homocitrate synthase: lys1_2 (26240320), lys1_3 (26243663).
2. (R)-2-Hydroxybutane-1,2,4-tricarboxylate <=> (Z)-But-1-ene-1,2,4-tricarboxylate. (R)-2-Hydroxybutane-1,2,4-tricarboxylate <=> (Z)-But-1-ene-1,2,4-tricarboxylate + H2O (R03444, EC 4.2.1.-). Catalysed by homoaconitase: G6M90_00g075090 (26241620).
3. (Z)-But-1-ene-1,2,4-tricarboxylate <=> Homoisocitrate. Homoisocitrate <=> (Z)-But-1-ene-1,2,4-tricarboxylate + H2O (R04371, EC 4.2.1.36). Catalysed by homoaconitate hydratase: LYS4_1 (26240367), LYS4_0 (26243995).
4. Homoisocitrate <=> 2-Oxoadipate. Homoisocitrate + NAD+ <=> 2-Oxoadipate + CO2 + NADH + H+ (R01934, EC 1.1.1.87). Catalysed by homoisocitrate dehydrogenase: lys12 (26242772).
5. 2-Oxoadipate <=> L-2-Aminoadipate. L-2-Aminoadipate + 2-Oxoglutarate <=> 2-Oxoadipate + L-Glutamate (R01939, EC 2.6.1.39). Catalysed by aromatic amino acid aminotransferase I / 2-aminoadipate transaminase: ARO8 (26243327).
6. L-2-Aminoadipate <=> L-2-Aminoadipate adenylate. L-2-Aminoadipate + ATP <=> L-2-Aminoadipate adenylate + Diphosphate (R03098, EC 1.2.1.95). Catalysed by L-2-aminoadipate reductase: lys2 (26245502).
7. L-2-Aminoadipate adenylate <=> alpha-Aminoadipoyl-S-acyl enzyme. L-2-Aminoadipate adenylate + Holo-Lys2 <=> alpha-Aminoadipoyl-S-acyl enzyme + AMP (R04863, EC 1.2.1.95). Catalysed by L-2-aminoadipate reductase: lys2.
8. alpha-Aminoadipoyl-S-acyl enzyme <=> L-2-Aminoadipate 6-semialdehyde. alpha-Aminoadipoyl-S-acyl enzyme + NADPH + H+ <=> L-2-Aminoadipate 6-semialdehyde + Holo-Lys2 + NADP+ (R04390, EC 1.2.1.95). Catalysed by L-2-aminoadipate reductase: lys2.
9. L-2-Aminoadipate 6-semialdehyde <=> N6-(L-1,3-Dicarboxypropyl)-L-lysine. N6-(L-1,3-Dicarboxypropyl)-L-lysine + NADP+ + H2O <=> L-Glutamate + L-2-Aminoadipate 6-semialdehyde + NADPH + H+ (R02315, EC 1.5.1.10). Catalysed by saccharopine dehydrogenase (NADP+, L-glutamate forming): LYS3 (26247571).
10. N6-(L-1,3-Dicarboxypropyl)-L-lysine <=> L-Lysine. N6-(L-1,3-Dicarboxypropyl)-L-lysine + NAD+ + H2O <=> L-Lysine + 2-Oxoglutarate + NADH + H+ (R00715, EC 1.5.1.7). Catalysed by saccharopine dehydrogenase (NAD+, L-lysine forming): lys3 (26238428).

Reaction sequence 10 (genes listed for only part of it):
1. 5-Phospho-alpha-D-ribose 1-diphosphate + L-Glutamine <=> 5-Phosphoribosylamine. 5-Phosphoribosylamine + Diphosphate + L-Glutamate <=> L-Glutamine + 5-Phospho-alpha-D-ribose 1-diphosphate + H2O (R01072, EC 2.4.2.14). Catalysed by amidophosphoribosyltransferase: ade4 (26243957).
2. 5-Phosphoribosylamine <=> 5'-Phosphoribosylglycinamide. ATP + 5-Phosphoribosylamine + Glycine <=> ADP + Orthophosphate + 5'-Phosphoribosylglycinamide (R04144, EC 6.3.4.13). Catalysed by phosphoribosylamine--glycine ligase / phosphoribosylformylglycinamidine cyclo-ligase: ADE1_0 (26242346), ADE1_1 (26242757).
3. 5'-Phosphoribosylglycinamide <=> 5'-Phosphoribosyl-N-formylglycinamide. 10-Formyltetrahydrofolate + 5'-Phosphoribosylglycinamide <=> Tetrahydrofolate + 5'-Phosphoribosyl-N-formylglycinamide (R04325, EC 2.1.2.2). Catalysed by phosphoribosylglycinamide formyltransferase: ade5 (26238001).
4. 5'-Phosphoribosyl-N-formylglycinamide <=> 2-(Formamido)-N1-(5'-phosphoribosyl)acetamidine. ATP + 5'-Phosphoribosyl-N-formylglycinamide + L-Glutamine + H2O <=> ADP + Orthophosphate + 2-(Formamido)-N1-(5'-phosphoribosyl)acetamidine + L-Glutamate (R04463, EC 6.3.5.3). Catalysed by phosphoribosylformylglycinamidine synthase: G6M90_00g009490 (26239009).
5. 2-(Formamido)-N1-(5'-phosphoribosyl)acetamidine <=> Aminoimidazole ribotide. ATP + 2-(Formamido)-N1-(5'-phosphoribosyl)acetamidine <=> ADP + Orthophosphate + Aminoimidazole ribotide (R04208, EC 6.3.3.1). Catalysed by phosphoribosylamine--glycine ligase / phosphoribosylformylglycinamidine cyclo-ligase: ADE1_0, ADE1_1.
6. Aminoimidazole ribotide <=> 5-Carboxyamino-1-(5-phospho-D-ribosyl)imidazole. Reaction R07404. No gene is listed for this step.
7. 5-Carboxyamino-1-(5-phospho-D-ribosyl)imidazole <=> 1-(5-Phospho-D-ribosyl)-5-amino-4-imidazolecarboxylate. Reaction R07405. No gene is listed for this step.
Alternative to steps 6-7: Aminoimidazole ribotide <=> 1-(5-Phospho-D-ribosyl)-5-amino-4-imidazolecarboxylate. 1-(5-Phospho-D-ribosyl)-5-amino-4-imidazolecarboxylate <=> Aminoimidazole ribotide + CO2 (R04209, EC 4.1.1.21). Catalysed by phosphoribosylaminoimidazole carboxylase: ADE2 (26239590).
8. 1-(5-Phospho-D-ribosyl)-5-amino-4-imidazolecarboxylate <=> 1-(5'-Phosphoribosyl)-5-amino-4-(N-succinocarboxamide)-imidazole. ATP + 1-(5-Phospho-D-ribosyl)-5-amino-4-imidazolecarboxylate + L-Aspartate <=> ADP + Orthophosphate + 1-(5'-Phosphoribosyl)-5-amino-4-(N-succinocarboxamide)-imidazole (R04591, EC 6.3.2.6). Catalysed by phosphoribosylaminoimidazole-succinocarboxamide synthase: ade7 (26244703).
9. 1-(5'-Phosphoribosyl)-5-amino-4-(N-succinocarboxamide)-imidazole <=> 1-(5'-Phosphoribosyl)-5-amino-4-imidazolecarboxamide. 1-(5'-Phosphoribosyl)-5-amino-4-(N-succinocarboxamide)-imidazole <=> Fumarate + 1-(5'-Phosphoribosyl)-5-amino-4-imidazolecarboxamide (R04559, EC 4.3.2.2). Catalysed by adenylosuccinate lyase: ADE13 (26246231).
10. 1-(5'-Phosphoribosyl)-5-amino-4-imidazolecarboxamide <=> 1-(5'-Phosphoribosyl)-5-formamido-4-imidazolecarboxamide. 10-Formyltetrahydrofolate + 1-(5'-Phosphoribosyl)-5-amino-4-imidazolecarboxamide <=> Tetrahydrofolate + 1-(5'-Phosphoribosyl)-5-formamido-4-imidazolecarboxamide (R04560, EC 2.1.2.3). Catalysed by phosphoribosylaminoimidazolecarboxamide formyltransferase / IMP cyclohydrolase: ADE17 (26240713).
11. 1-(5'-Phosphoribosyl)-5-formamido-4-imidazolecarboxamide <=> IMP. IMP + H2O <=> 1-(5'-Phosphoribosyl)-5-formamido-4-imidazolecarboxamide (R01127, EC 3.5.4.10). Catalysed by phosphoribosylaminoimidazolecarboxamide formyltransferase / IMP cyclohydrolase: ADE17.

Reaction sequence 11:
1. alpha-D-Glucose <=> alpha-D-Glucose 6-phosphate. ATP + alpha-D-Glucose <=> ADP + alpha-D-Glucose 6-phosphate (R01786, EC 2.7.1.1). Catalysed by hexokinase: hxkA_1 (26239789), hxkA_2 (26240607), glkA (26243007).
2. alpha-D-Glucose 6-phosphate <=> D-Fructose 6-phosphate. Reaction R13199 (pgi-1), as in step 9 of reaction sequence 6.
3. D-Fructose 6-phosphate <=> D-Fructose 1,6-bisphosphate. ATP + D-Fructose 6-phosphate <=> ADP + D-Fructose 1,6-bisphosphate (R00756, EC 2.7.1.11). Catalysed by 6-phosphofructokinase 1: pfkA (26244699).
4. D-Fructose 1,6-bisphosphate <=> Glycerone phosphate + D-Glyceraldehyde 3-phosphate (R01068, EC 4.1.2.13). Catalysed by fructose-bisphosphate aldolase, class II: fbaA (26243217).
5. Glycerone phosphate <=> D-Glyceraldehyde 3-phosphate. D-Glyceraldehyde 3-phosphate <=> Glycerone phosphate (R01015, EC 5.3.1.1). Catalysed by triosephosphate isomerase (TIM): tpi-1 (26238377), G6M90_00g010710 (26238892).
6. D-Glyceraldehyde 3-phosphate <=> 3-Phospho-D-glyceroyl phosphate. D-Glyceraldehyde 3-phosphate + Orthophosphate + NAD+ <=> 3-Phospho-D-glyceroyl phosphate + NADH + H+ (R01061, EC 1.2.1.12). Catalysed by glyceraldehyde 3-phosphate dehydrogenase (phosphorylating): GPD-1 (26242467).
7. 3-Phospho-D-glyceroyl phosphate <=> 3-Phospho-D-glycerate. ATP + 3-Phospho-D-glycerate <=> ADP + 3-Phospho-D-glyceroyl phosphate (R01512, EC 2.7.2.3). Catalysed by phosphoglycerate kinase: pgk1 (26247653).
8. 3-Phospho-D-glycerate <=> 2-Phospho-D-glycerate. 2-Phospho-D-glycerate <=> 3-Phospho-D-glycerate (R01518, EC 5.4.2.12). Catalysed by 2,3-bisphosphoglycerate-independent phosphoglycerate mutase: ipgm-1 (26240352).
9. 2-Phospho-D-glycerate <=> Phosphoenolpyruvate. 2-Phospho-D-glycerate <=> Phosphoenolpyruvate + H2O (R00658, EC 4.2.1.11). Catalysed by enolase 1/2/3: emp-7 (26243265).
10. Phosphoenolpyruvate <=> Pyruvate. ATP + Pyruvate <=> ADP + Phosphoenolpyruvate (R00200, EC 2.7.1.40). Catalysed by pyruvate kinase: pki1 (26241209).

Reaction sequence 12:
1. L-Leucine <=> 4-Methyl-2-oxopentanoate. L-Leucine + 2-Oxoglutarate <=> 4-Methyl-2-oxopentanoate + L-Glutamate (R01090, EC 2.6.1.42). Catalysed by branched-chain amino acid aminotransferase: BAT2, atnJ_1, htyB, eca39, atnJ_0.
2. 4-Methyl-2-oxopentanoate + Enzyme N6-(lipoyl)lysine => [Dihydrolipoyllysine-residue (2-methylpropanoyl)transferase] S-(3-methylbutanoyl)dihydrolipoyllysine. 4-Methyl-2-oxopentanoate + Thiamin diphosphate <=> 3-Methyl-1-hydroxybutyl-ThPP + CO2 (R07601, EC 1.2.4.4). Catalysed by 2-oxoisovalerate dehydrogenase E1 component subunit alpha: ODBA (26239581); 2-oxoisovalerate dehydrogenase E1 component subunit beta: bkdB (26239774). Then: 3-Methyl-1-hydroxybutyl-ThPP + Enzyme N6-(lipoyl)lysine <=> [Dihydrolipoyllysine-residue (2-methylpropanoyl)transferase] S-(3-methylbutanoyl)dihydrolipoyllysine + Thiamin diphosphate (R07602, EC 1.2.4.4). Catalysed by 2-oxoisovalerate dehydrogenase E1 component subunit alpha: ODBA; 2-oxoisovalerate dehydrogenase E1 component subunit beta: bkdB.
3. [Dihydrolipoyllysine-residue (2-methylpropanoyl)transferase] S-(3-methylbutanoyl)dihydrolipoyllysine <=> 3-Methylbutanoyl-CoA + Enzyme N6-(dihydrolipoyl)lysine. 3-Methylbutanoyl-CoA + Enzyme N6-(dihydrolipoyl)lysine <=> CoA + [Dihydrolipoyllysine-residue (2-methylpropanoyl)transferase] S-(3-methylbutanoyl)dihydrolipoyllysine (R04097, EC 2.3.1.168). Catalysed by 2-oxoisovalerate dehydrogenase E2 component (dihydrolipoyl transacylase): Dbt (26240751).
4. Enzyme N6-(dihydrolipoyl)lysine <=> Enzyme N6-(lipoyl)lysine. Reaction R07618 (dld1), as in step 6 of reaction sequence 5.
5. From the product of step 3: 3-Methylbutanoyl-CoA <=> 3-Methylcrotonyl-CoA. 3-Methylbutanoyl-CoA + FAD <=> 3-Methylcrotonyl-CoA + FADH2 (R04095, EC 1.3.8.4, 1.3.8.7). Catalysed by acyl-CoA dehydrogenase: fadE12_0, ACAD11, Acad10; isovaleryl-CoA dehydrogenase: IVD (26245283).
6. 3-Methylcrotonyl-CoA <=> 3-Methylglutaconyl-CoA. ATP + 3-Methylcrotonyl-CoA + HCO3- <=> ADP + Orthophosphate + 3-Methylglutaconyl-CoA (R04138, EC 6.4.1.4). Catalysed by 3-methylcrotonyl-CoA carboxylase alpha subunit: MCCC1 (26243053); 3-methylcrotonyl-CoA carboxylase beta subunit: G6M90_00g091680 (26245284).
7. 3-Methylglutaconyl-CoA <=> (S)-3-Hydroxy-3-methylglutaryl-CoA. (S)-3-Hydroxy-3-methylglutaryl-CoA <=> 3-Methylglutaconyl-CoA + H2O (R02085, EC 4.2.1.18). Catalysed by methylglutaconyl-CoA hydratase: auh (26240319).
8. (S)-3-Hydroxy-3-methylglutaryl-CoA <=> Acetoacetate. (S)-3-Hydroxy-3-methylglutaryl-CoA <=> Acetyl-CoA + Acetoacetate (R01360, EC 4.1.3.4). Catalysed by hydroxymethylglutaryl-CoA lyase: liuE (26239448), HMGCL (26247409).

Reaction sequence 13 (genes listed for only part of it):
1. L-Aspartate <=> 4-Phospho-L-aspartate. ATP + L-Aspartate <=> ADP + 4-Phospho-L-aspartate (R00480, EC 2.7.2.4). Catalysed by aspartate kinase: FUB3 (26241160).
2. 4-Phospho-L-aspartate <=> L-Aspartate 4-semialdehyde. L-Aspartate 4-semialdehyde + Orthophosphate + NADP+ <=> 4-Phospho-L-aspartate + NADPH + H+ (R02291, EC 1.2.1.11). Catalysed by aspartate-semialdehyde dehydrogenase: G6M90_00g091820 (26245295).
3. L-Aspartate 4-semialdehyde <=> L-Homoserine. L-Homoserine + NAD+ <=> L-Aspartate 4-semialdehyde + NADH + H+ (R01773, EC 1.1.1.3). Catalysed by homoserine dehydrogenase: DHOM (90967626). Alternatively: L-Homoserine + NADP+ <=> L-Aspartate 4-semialdehyde + NADPH + H+ (R01775, EC 1.1.1.3). Catalysed by homoserine dehydrogenase: DHOM.
4. L-Homoserine <=> O-Succinyl-L-homoserine. Succinyl-CoA + L-Homoserine <=> CoA + O-Succinyl-L-homoserine (R01777, EC 2.3.1.46). Catalysed by homoserine O-acetyltransferase/O-succinyltransferase: metE_0 (26242102).
5. O-Succinyl-L-homoserine <=> L-Cystathionine. O-Succinyl-L-homoserine + L-Cysteine <=> L-Cystathionine + Succinate (R03260, EC 2.5.1.48). Catalysed by cystathionine gamma-synthase: G6M90_00g011520 (26238815), met-7_0 (26240148), met-7_1 (26242233), G6M90_00g000980 (26244345).
6. From the product of step 3: L-Homoserine <=> O-Phospho-L-homoserine. ATP + L-Homoserine <=> ADP + O-Phospho-L-homoserine (R01771, EC 2.7.1.39). Catalysed by homoserine kinase: THR1 (26241379).
7. O-Phospho-L-homoserine <=> L-Cystathionine. Reaction R13363. No gene is listed for this step.
8. L-Cystathionine <=> L-Homocysteine. L-Cystathionine + H2O <=> L-Homocysteine + Ammonia + Pyruvate (R01286, EC 4.4.1.13). Catalysed by cysteine-S-conjugate beta-lyase: met-2 (26239184).
9. L-Homocysteine <=> L-Methionine. 5-Methyltetrahydropteroyltri-L-glutamate + L-Homocysteine <=> Tetrahydropteroyltri-L-glutamate + L-Methionine (R04405, EC 2.1.1.14). Catalysed by 5-methyltetrahydropteroyltriglutamate--homocysteine methyltransferase: G6M90_00g071930 (26241901).

Reaction sequence 14:
1. ADP <=> dADP. dADP + Thioredoxin disulfide + H2O <=> Thioredoxin + ADP (R02017, EC 1.17.4.1). Catalysed by ribonucleoside-diphosphate reductase subunit M1: rnr-1 (26242316); ribonucleoside-diphosphate reductase subunit M2: rnr-2 (26244815).
2. dADP <=> dATP. ATP + dADP <=> ADP + dATP (R01137, EC 2.7.4.6). Catalysed by nucleoside-diphosphate kinase: ndk1 (26237927).
3. New starting compound: GDP <=> dGDP. dGDP + Thioredoxin disulfide + H2O <=> GDP + Thioredoxin (R02019, EC 1.17.4.1). Catalysed by ribonucleoside-diphosphate reductase subunit M1: rnr-1; ribonucleoside-diphosphate reductase subunit M2: rnr-2.
4. dGDP <=> dGTP. ATP + dGDP <=> ADP + dGTP (R01857, EC 2.7.4.6). Catalysed by nucleoside-diphosphate kinase: ndk1.
5. New starting compound: CDP <=> dCDP. dCDP + Thioredoxin disulfide + H2O <=> Thioredoxin + CDP (R02024, EC 1.17.4.1). Catalysed by ribonucleoside-diphosphate reductase subunit M1: rnr-1; ribonucleoside-diphosphate reductase subunit M2: rnr-2.
6. dCDP <=> dCTP. ATP + dCDP <=> ADP + dCTP (R02326, EC 2.7.4.6). Catalysed by nucleoside-diphosphate kinase: ndk1.
7. New starting compound: UDP <=> dUDP. dUDP + Thioredoxin disulfide + H2O <=> Thioredoxin + UDP (R02018, EC 1.17.4.1). Catalysed by ribonucleoside-diphosphate reductase subunit M1: rnr-1; ribonucleoside-diphosphate reductase subunit M2: rnr-2.
8. dUDP <=> dUTP. ATP + dUDP <=> ADP + dUTP (R02331, EC 2.7.4.6). Catalysed by nucleoside-diphosphate kinase: ndk1.

Reaction sequence 15:
1. Oxaloacetate <=> Phosphoenolpyruvate. ATP + Oxaloacetate <=> ADP + Phosphoenolpyruvate + CO2 (R00341, EC 4.1.1.49). Catalysed by phosphoenolpyruvate carboxykinase (ATP): acu-6 (26239871).
2. Phosphoenolpyruvate <=> 2-Phospho-D-glycerate. Reaction R00658 (emp-7), as in step 9 of reaction sequence 11.
3. 2-Phospho-D-glycerate <=> 3-Phospho-D-glycerate. Reaction R01518 (ipgm-1), as in step 8 of reaction sequence 11.
4. 3-Phospho-D-glycerate <=> 3-Phospho-D-glyceroyl phosphate. Reaction R01512 (pgk1), as in step 7 of reaction sequence 11.
5. 3-Phospho-D-glyceroyl phosphate <=> D-Glyceraldehyde 3-phosphate. Reaction R01061 (GPD-1), as in step 6 of reaction sequence 11.
6. D-Glyceraldehyde 3-phosphate <=> Glycerone phosphate. Reaction R01015 (tpi-1, G6M90_00g010710), as in step 5 of reaction sequence 11.
7. Glycerone phosphate + D-Glyceraldehyde 3-phosphate <=> D-Fructose 1,6-bisphosphate. Reaction R01068 (fbaA), as in step 4 of reaction sequence 11.
8. D-Fructose 1,6-bisphosphate <=> D-Fructose 6-phosphate. D-Fructose 1,6-bisphosphate + H2O <=> D-Fructose 6-phosphate + Orthophosphate (R00762, EC 3.1.3.11). Catalysed by fructose-1,6-bisphosphatase I: FBP1 (26239636).

Reaction sequence 16:
1. Glycine <=> 5-Aminolevulinate. Succinyl-CoA + Glycine <=> 5-Aminolevulinate + CoA + CO2 (R00830, EC 2.3.1.37). Catalysed by 5-aminolevulinate synthase: alv-1 (26238496).
2. 5-Aminolevulinate <=> Porphobilinogen. 2 5-Aminolevulinate <=> Porphobilinogen + 2 H2O (R00036, EC 4.2.1.24). Catalysed by porphobilinogen synthase: HEM2 (26241585).
3. Porphobilinogen <=> Hydroxymethylbilane. 4 Porphobilinogen + H2O <=> Hydroxymethylbilane + 4 Ammonia (R00084, EC 2.5.1.61). Catalysed by hydroxymethylbilane synthase: pda-1 (26247037).
4. Hydroxymethylbilane <=> Uroporphyrinogen III. Hydroxymethylbilane <=> Uroporphyrinogen III + H2O (R03165, EC 4.2.1.75). Catalysed by uroporphyrinogen-III synthase: ups1 (26240170).
5. Uroporphyrinogen III <=> Coproporphyrinogen III. Uroporphyrinogen III <=> Coproporphyrinogen III + 4 CO2 (R03197, EC 4.1.1.37). Catalysed by uroporphyrinogen decarboxylase: HEM12 (26243253).
6. Coproporphyrinogen III <=> Protoporphyrinogen IX. Coproporphyrinogen III + Oxygen <=> Protoporphyrinogen IX + 2 CO2 + 2 H2O (R03220, EC 1.3.3.3). Catalysed by coproporphyrinogen III oxidase: HEM13 (26241824).
7. Protoporphyrinogen IX <=> Protoporphyrin. Protoporphyrinogen IX + 3 Oxygen <=> Protoporphyrin + 3 Hydrogen peroxide (R03222, EC 1.3.3.4). Catalysed by protoporphyrinogen/coproporphyrinogen III oxidase: hem14 (26243330).
8. Protoporphyrin <=> Heme. Protoporphyrin + Fe2+ <=> Heme + 2 H+ (R00310, EC 4.98.1.1). Catalysed by protoporphyrin/coproporphyrin ferrochelatase: fech (26239247).

Reaction sequence 17:
1. Phosphoenolpyruvate + D-Erythrose 4-phosphate <=> 2-Dehydro-3-deoxy-D-arabino-heptonate 7-phosphate. Phosphoenolpyruvate + D-Erythrose 4-phosphate + H2O <=> 2-Dehydro-3-deoxy-D-arabino-heptonate 7-phosphate + Orthophosphate (R01826, EC 2.5.1.54). Catalysed by 3-deoxy-7-phosphoheptulonate synthase: ARO4 (26239935), AMT16 (26240587), aro-8 (26242752).
2. 2-Dehydro-3-deoxy-D-arabino-heptonate 7-phosphate <=> 3-Dehydroquinate. 2-Dehydro-3-deoxy-D-arabino-heptonate 7-phosphate <=> 3-Dehydroquinate + Orthophosphate (R03083, EC 4.2.3.4). Catalysed by pentafunctional AROM polypeptide: ARO1 (26239166).
3. 3-Dehydroquinate <=> 3-Dehydroshikimate. 3-Dehydroquinate <=> 3-Dehydroshikimate + H2O (R03084, EC 4.2.1.10). Catalysed by 3-dehydroquinate dehydratase I: ARO1 (26246547); 3-dehydroquinate dehydratase II: qutE (26245198); pentafunctional AROM polypeptide: ARO1.
4. 3-Dehydroshikimate <=> Shikimate. Shikimate + NADP+ <=> 3-Dehydroshikimate + NADPH + H+ (R02413, EC 1.1.1.25). Catalysed by pentafunctional AROM polypeptide: ARO1.
5. Shikimate <=> Shikimate 3-phosphate. ATP + Shikimate <=> ADP + Shikimate 3-phosphate (R02412, EC 2.7.1.71). Catalysed by pentafunctional AROM polypeptide: ARO1.
6. Shikimate 3-phosphate <=> 5-O-(1-Carboxyvinyl)-3-phosphoshikimate. Phosphoenolpyruvate + Shikimate 3-phosphate <=> Orthophosphate + 5-O-(1-Carboxyvinyl)-3-phosphoshikimate (R03460, EC 2.5.1.19). Catalysed by pentafunctional AROM polypeptide: ARO1.
7. 5-O-(1-Carboxyvinyl)-3-phosphoshikimate <=> Chorismate. 5-O-(1-Carboxyvinyl)-3-phosphoshikimate <=> Chorismate + Orthophosphate (R01714, EC 4.2.3.5). Catalysed by chorismate synthase: aro-2_1 (26244940).

Reaction sequence 18 (genes listed for only part of it):
1. 4-Hydroxybenzoate + all-trans-Polyprenyl diphosphate <=> 4-Hydroxy-3-polyprenylbenzoate. all-trans-Polyprenyl diphosphate + 4-Hydroxybenzoate <=> 4-Hydroxy-3-polyprenylbenzoate + Diphosphate (R05000, EC 2.5.1.39). Catalysed by 4-hydroxybenzoate polyprenyltransferase: COQ2 (26241817).
2. 4-Hydroxy-3-polyprenylbenzoate <=> 3,4-Dihydroxy-5-polyprenylbenzoate. 4-Hydroxy-3-polyprenylbenzoate + 2 Reduced [2Fe-2S] ferredoxin + Oxygen + 2 H+ <=> 3,4-Dihydroxy-5-polyprenylbenzoate + 2 Oxidized [2Fe-2S] ferredoxin + H2O (R08770, EC 1.14.15.45). Catalysed by 4-hydroxy-3-polyprenylbenzoate 5-hydroxylase / 2-methoxy-6-polyprenylphenol 4-hydroxylase: coq6 (26240490).
3. 3,4-Dihydroxy-5-polyprenylbenzoate <=> 3-Methoxy-4-hydroxy-5-polyprenylbenzoate. 3,4-Dihydroxy-5-polyprenylbenzoate + S-Adenosyl-L-methionine <=> 3-Methoxy-4-hydroxy-5-polyprenylbenzoate + S-Adenosyl-L-homocysteine (R08771, EC 2.1.1.114). Catalysed by polyprenyldihydroxybenzoate methyltransferase / 3-demethylubiquinol 3-O-methyltransferase: coq3 (26239833).
4. 3-Methoxy-4-hydroxy-5-polyprenylbenzoate <=> 2-Polyprenyl-6-methoxyphenol. 3-Methoxy-4-hydroxy-5-polyprenylbenzoate <=> 2-Polyprenyl-6-methoxyphenol + CO2 (R08772, EC 4.1.1.130). Catalysed by 4-hydroxy-3-methoxy-5-polyprenylbenzoate decarboxylase: COQ4 (26245491).
5. 2-Polyprenyl-6-methoxyphenol <=> 2-Methoxy-6-all-trans-polyprenyl-1,4-benzoquinol. 2-Polyprenyl-6-methoxyphenol + 2 Reduced [2Fe-2S] ferredoxin + Oxygen + 2 H+ <=> 2-Methoxy-6-all-trans-polyprenyl-1,4-benzoquinol + 2 Oxidized [2Fe-2S] ferredoxin + H2O (R13426, EC 1.14.15.46). Catalysed by 4-hydroxy-3-polyprenylbenzoate 5-hydroxylase / 2-methoxy-6-polyprenylphenol 4-hydroxylase: coq6.
6. 2-Methoxy-6-all-trans-polyprenyl-1,4-benzoquinol <=> 5-Methoxy-2-methyl-3-(all-trans-polyprenyl)benzene-1,4-diol. S-Adenosyl-L-methionine + 2-Methoxy-6-all-trans-polyprenyl-1,4-benzoquinol <=> S-Adenosyl-L-homocysteine + 5-Methoxy-2-methyl-3-(all-trans-polyprenyl)benzene-1,4-diol (R09737, EC 2.1.1.201). Catalysed by 2-methoxy-6-polyprenyl-1,4-benzoquinol methylase: coq5 (26239580).
7. 5-Methoxy-2-methyl-3-(all-trans-polyprenyl)benzene-1,4-diol => 2-Polyprenyl-3-methyl-6-methoxy-1,4-benzoquinone. Reaction R13456. No gene is listed for this step.
8. 2-Polyprenyl-3-methyl-6-methoxy-1,4-benzoquinone <=> 2-Polyprenyl-3-methyl-5-hydroxy-6-methoxy-1,4-benzoquinone. 2-Polyprenyl-3-methyl-6-methoxy-1,4-benzoquinone + NADH + Oxygen <=> 2-Polyprenyl-3-methyl-5-hydroxy-6-methoxy-1,4-benzoquinone + NAD+ + H2O (R13408, EC 1.14.13.253). Catalysed by 3-demethoxyubiquinone 3-hydroxylase (NADH): CAT5 (26238858).
9. 2-Polyprenyl-3-methyl-5-hydroxy-6-methoxy-1,4-benzoquinone <=> Ubiquinone. 2-Polyprenyl-3-methyl-5-hydroxy-6-methoxy-1,4-benzoquinone + S-Adenosyl-L-methionine <=> Ubiquinone + S-Adenosyl-L-homocysteine (R08781, EC 2.1.1.64). Catalysed by polyprenyldihydroxybenzoate methyltransferase / 3-demethylubiquinol 3-O-methyltransferase: coq3.

Reaction sequence 19:
1. L-Glutamine <=> Carbamoyl phosphate. 2 ATP + L-Glutamine + HCO3- + H2O <=> 2 ADP + Orthophosphate + L-Glutamate + Carbamoyl phosphate (R00575, EC 6.3.5.5). Catalysed by carbamoyl-phosphate synthase large subunit: arg4 (26240853); carbamoyl-phosphate synthase small subunit: cpa1 (26239349); carbamoyl-phosphate synthase / aspartate carbamoyltransferase: pyrABCN (26237626).
2. Carbamoyl phosphate <=> N-Carbamoyl-L-aspartate. Carbamoyl phosphate + L-Aspartate <=> Orthophosphate + N-Carbamoyl-L-aspartate (R01397, EC 2.1.3.2). Catalysed by carbamoyl-phosphate synthase / aspartate carbamoyltransferase: pyrABCN.
3. N-Carbamoyl-L-aspartate <=> (S)-Dihydroorotate. (S)-Dihydroorotate + H2O <=> N-Carbamoyl-L-aspartate (R01993, EC 3.5.2.3). Catalysed by dihydroorotase: G6M90_00g040090 (26239922).
4. (S)-Dihydroorotate <=> Orotate. (S)-Dihydroorotate + Fumarate <=> Orotate + Succinate (R01867, EC 1.3.98.1). Catalysed by dihydroorotate dehydrogenase (fumarate): URA1 (26245729). Alternatively: (S)-Dihydroorotate + Quinone <=> Orotate + Hydroquinone (R01868, EC 1.3.5.2). Catalysed by dihydroorotate dehydrogenase: URA9 (26238062).
5. Orotate + 5-Phospho-alpha-D-ribose 1-diphosphate <=> Orotidine 5'-phosphate. Orotidine 5'-phosphate + Diphosphate <=> Orotate + 5-Phospho-alpha-D-ribose 1-diphosphate (R01870, EC 2.4.2.10). Catalysed by orotate phosphoribosyltransferase: URA5 (90967502); uridine monophosphate synthetase: ura3 (26242360).
6. Orotidine 5'-phosphate <=> UMP. Orotidine 5'-phosphate <=> UMP + CO2 (R00965, EC 4.1.1.23). Catalysed by orotidine-5'-phosphate decarboxylase: pyrG_1 (26243427), pyrG_0 (26244058); uridine monophosphate synthetase: ura3.

Reaction sequence 20:
1. Acetyl-CoA <=> Acetoacetyl-CoA. Reaction R00238 (acat1, erg10, POT1_0, POT1_1, Acaa1b), as in step 28 of reaction sequence 2.
2. Acetoacetyl-CoA + Acetyl-CoA <=> (S)-3-Hydroxy-3-methylglutaryl-CoA. (S)-3-Hydroxy-3-methylglutaryl-CoA + CoA <=> Acetyl-CoA + H2O + Acetoacetyl-CoA (R01978, EC 2.3.3.10). Catalysed by hydroxymethylglutaryl-CoA synthase: hcs1_1 (26239611).
3. (S)-3-Hydroxy-3-methylglutaryl-CoA <=> (R)-Mevalonate. (R)-Mevalonate + CoA + 2 NADP+ <=> (S)-3-Hydroxy-3-methylglutaryl-CoA + 2 NADPH + 2 H+ (R02082, EC 1.1.1.34). Catalysed by hydroxymethylglutaryl-CoA reductase (NADPH): HMGR_0 (26237379).
4. (R)-Mevalonate <=> (R)-5-Phosphomevalonate. ATP + (R)-Mevalonate <=> ADP + (R)-5-Phosphomevalonate (R02245, EC 2.7.1.36). Catalysed by mevalonate kinase: ERG12_0 (26237981), ERG12_2 (26243648), ERG12_1 (26247579).
5. (R)-5-Phosphomevalonate <=> (R)-5-Diphosphomevalonate. ATP + (R)-5-Phosphomevalonate <=> ADP + (R)-5-Diphosphomevalonate (R03245, EC 2.7.4.2). Catalysed by phosphomevalonate kinase: ERG8 (26237674).
6. (R)-5-Diphosphomevalonate <=> Isopentenyl diphosphate. ATP + (R)-5-Diphosphomevalonate <=> ADP + Orthophosphate + Isopentenyl diphosphate + CO2 (R01121, EC 4.1.1.33). Catalysed by diphosphomevalonate decarboxylase: mvd1 (26239005).
7. Isopentenyl diphosphate <=> Dimethylallyl diphosphate (R01123, EC 5.3.3.2). Catalysed by isopentenyl-diphosphate Delta-isomerase: idi1 (26237696).

Reaction sequence 21:
1. L-Glutamate <=> N-Acetyl-L-glutamate. Acetyl-CoA + L-Glutamate <=> CoA + N-Acetyl-L-glutamate (R00259, EC 2.3.1.1). Catalysed by glutamate N-acetyltransferase / amino-acid N-acetyltransferase: ArgJ (26244624).

Name of this pathway: Metabolic pathways - Metarhizium brunneum
KEGG pathway mbrn01100
